Staphylococcus aureus subsp. aureus NCTC 8325 (ModelSEED/ProjectNotebooks): Alanine, aspartate and glutamate metabolism
Organism: Staphylococcus aureus subsp. aureus NCTC 8325
10 reactions and 12 genes.
The model file names no subsystems; reactions are grouped by the subsystem or pathway that their identifiers have in BiGG, VMH, KEGG or MetaCyc, so a group may be only a fragment of its pathway.

reaction | equation | compartment | EC | gene rule | PMID
L-1-Pyrroline-5-carboxylate:NAD+ oxidoreductase | NAD + 1-Pyrroline-5-carboxylate + 2 H2O <=> H+ + NADH + L-Glutamate | cytosol | 1.5.1.12 | peg_2717 | -
L-Glutamine:D-fructose-6-phosphate aminotransferase (hexose | L-Glutamine + D-fructose-6-phosphate <=> D-Glucosamine phosphate + L-Glutamate | cytosol | 2.6.1.16 | peg_2267 | -
L-Glutamate:NAD+ oxidoreductase (deaminating) | NAD + H2O + L-Glutamate <=> H+ + NADH + NH3 + 2-Oxoglutarate | cytosol | 1.4.1.2, 1.4.1.3, 1.4.1.4 | peg_862 | -
L-Aspartate:2-oxoglutarate aminotransferase | L-Aspartate + 2-Oxoglutarate <=> Oxaloacetate + L-Glutamate | cytosol | 2.6.1.1 | peg_2040 | -
L-Glutamate:ammonia ligase (ADP-forming) | NH3 + ATP + L-Glutamate => L-Glutamine + H+ + ADP + Phosphate | cytosol | 6.3.1.2 | peg_1230 | -
L-Glutamate:NADP+ oxidoreductase (transaminating) | NADP + 2 L-Glutamate <=> L-Glutamine + H+ + NADPH + 2-Oxoglutarate | cytosol | 1.4.1.13 | peg_434 and peg_435 | -
L-Asparagine amidohydrolase | L-Asparagine + H2O => L-Aspartate + NH3 | cytosol | 3.5.1.1, 3.5.1.38 | peg_1408 | -
L-Citrulline:L-aspartate ligase (AMP-forming) | L-Aspartate + Citrulline + ATP <=> PPi + AMP + L-Argininosuccinate | cytosol | 6.3.4.5 | peg_866 | -
N-(L-Argininosuccinate) arginie-lyase | L-Argininosuccinate <=> Fumarate + L-Arginine | cytosol | 4.3.2.1 | peg_865 | -
L-Alanine:NAD+ oxidoreductase (deaminating) | NAD + L-Alanine + H2O <=> Pyruvate + H+ + NADH + NH3 | cytosol | 1.4.1.1 | peg_1652 or peg_1365 | -